A KEGG organism pathway
Organism: Yoonia vestfoldensis (Prokaryotes > Bacteria > Alphaproteobacteria > Yoonia)
Projected from a reference pathway through KEGG orthologs, so not all of it need apply to this organism.

[Reaction sequence 1]
Step 1: IMP => Xanthosine 5'-phosphate. IMP + NAD+ + H2O <=> Xanthosine 5'-phosphate + NADH + H+ (R01130, EC 1.1.1.205). Catalysed by IMP dehydrogenase: guaB (LOKVESSMR4R_01292).
Step 2: Xanthosine 5'-phosphate => GMP. ATP + Xanthosine 5'-phosphate + Ammonia <=> AMP + Diphosphate + GMP (R01230, EC 6.3.5.2). Catalysed by GMP synthase (glutamine-hydrolysing): guaA (LOKVESSMR4R_01539). Alternatively: ATP + Xanthosine 5'-phosphate + L-Glutamine + H2O <=> AMP + Diphosphate + GMP + L-Glutamate (R01231, EC 6.3.5.2). Catalysed by GMP synthase (glutamine-hydrolysing): guaA.
Step 3: GMP <=> GDP. ATP + GMP <=> ADP + GDP (R00332, EC 2.7.4.8). Catalysed by guanylate kinase: gmk (LOKVESSMR4R_01509).
Step 4: GDP <=> GTP. ATP + GDP <=> ADP + GTP (R00330, EC 2.7.4.6). Catalysed by nucleoside-diphosphate kinase: ndk (LOKVESSMR4R_01614).

[Reaction sequence 2]
Step 1: UMP <=> UDP. ATP + UMP <=> ADP + UDP (R00158, EC 2.7.4.22). Catalysed by uridylate kinase: pyrH (LOKVESSMR4R_01399).
Step 2: UDP <=> UTP. ATP + UDP <=> ADP + UTP (R00156, EC 2.7.4.6). Catalysed by nucleoside-diphosphate kinase: ndk.
Step 3: UTP => CTP. ATP + UTP + Ammonia <=> ADP + Orthophosphate + CTP (R00571, EC 6.3.4.2). Catalysed by CTP synthase: pyrG (LOKVESSMR4R_00914). Alternatively: ATP + UTP + L-Glutamine + H2O <=> ADP + Orthophosphate + CTP + L-Glutamate (R00573, EC 6.3.4.2). Catalysed by CTP synthase: pyrG.
Step 4: CTP <=> CDP. ATP + CDP <=> ADP + CTP (R00570, EC 2.7.4.6). Catalysed by nucleoside-diphosphate kinase: ndk.

[Reaction sequence 3 (genes listed for only part of it)]
Step 1: AMP => IMP. Reaction R00181. No gene is listed for this step.
Step 2: IMP => Inosine. IMP + H2O <=> Inosine + Orthophosphate (R01126, EC 3.1.3.5). Catalysed by 5'/3'-nucleotidase: surE (LOKVESSMR4R_01143); 5'-nucleotidase / UDP-sugar diphosphatase: yfkN (LOKVESSMR4R_00519).
Step 3: From the substrate of step 1: AMP => Adenosine. AMP + H2O <=> Adenosine + Orthophosphate (R00183, EC 3.1.3.5). Catalysed by 5'/3'-nucleotidase: surE; 5'-nucleotidase / UDP-sugar diphosphatase: yfkN.
Step 4: Adenosine => Inosine. Adenosine + H2O <=> Inosine + Ammonia (R01560, EC 3.5.4.4). Catalysed by adenosine deaminase: add2 (LOKVESSMR4R_00503); purine-nucleoside/S-methyl-5'-thioadenosine phosphorylase / adenosine deaminase: yfiH (LOKVESSMR4R_02106).
Step 5: Inosine <=> Hypoxanthine. Inosine + Orthophosphate <=> Hypoxanthine + alpha-D-Ribose 1-phosphate (R01863, EC 2.4.2.1). Catalysed by purine-nucleoside phosphorylase: punA (LOKVESSMR4R_02781); purine-nucleoside phosphorylase: deoD (LOKVESSMR4R_02791); purine-nucleoside/S-methyl-5'-thioadenosine phosphorylase / adenosine deaminase: yfiH.
Step 6: Hypoxanthine => Xanthine. Hypoxanthine + NAD+ + H2O <=> Xanthine + NADH + H+ (R01768, EC 1.17.1.4). Catalysed by xanthine dehydrogenase small subunit: cdhC (LOKVESSMR4R_00597); xanthine dehydrogenase large subunit: xdhA (LOKVESSMR4R_00596).
Step 7: Xanthine => Urate. Xanthine + NAD+ + H2O <=> Urate + NADH + H+ (R02103, EC 1.17.1.4). Catalysed by xanthine dehydrogenase small subunit: cdhC; xanthine dehydrogenase large subunit: xdhA.

[Reaction sequence 4]
Step 1: IMP => N6-(1,2-Dicarboxyethyl)-AMP. GTP + IMP + L-Aspartate <=> GDP + Orthophosphate + N6-(1,2-Dicarboxyethyl)-AMP (R01135, EC 6.3.4.4). Catalysed by adenylosuccinate synthase: purA (LOKVESSMR4R_00916).
Step 2: N6-(1,2-Dicarboxyethyl)-AMP => AMP. N6-(1,2-Dicarboxyethyl)-AMP <=> Fumarate + AMP (R01083, EC 4.3.2.2). Catalysed by adenylosuccinate lyase: purB (LOKVESSMR4R_01735).
Step 3: AMP <=> ADP. ATP + AMP <=> 2 ADP (R00127, EC 2.7.4.3). Catalysed by adenylate kinase: adk (LOKVESSMR4R_03064), adk (LOKVESSMR4R_03350).
Step 4: ADP <=> ATP. ATP + NDP <=> ADP + Nucleoside triphosphate (R00331, EC 2.7.4.6). Catalysed by nucleoside-diphosphate kinase: ndk.

[Reaction sequence 5]
Step 1: GMP => Guanosine. GMP + H2O <=> Guanosine + Orthophosphate (R01227, EC 3.1.3.5). Catalysed by 5'/3'-nucleotidase: surE; 5'-nucleotidase / UDP-sugar diphosphatase: yfkN.
Step 2: Guanosine <=> Guanine. Guanosine + Orthophosphate <=> Guanine + alpha-D-Ribose 1-phosphate (R02147, EC 2.4.2.1). Catalysed by purine-nucleoside phosphorylase: punA; purine-nucleoside phosphorylase: deoD; purine-nucleoside/S-methyl-5'-thioadenosine phosphorylase / adenosine deaminase: yfiH.
Step 3: Guanine => Xanthine. Guanine + H2O <=> Xanthine + Ammonia (R01676, EC 3.5.4.3). Catalysed by guanine deaminase: guaD (LOKVESSMR4R_02150).
Step 4: Xanthine => Urate. Reaction R02103 (cdhC, xdhA), as in step 7 of reaction sequence 3.

[Reaction sequence 6]
Step 1: ADP => dADP. dADP + Thioredoxin disulfide + H2O <=> Thioredoxin + ADP (R02017, EC 1.17.4.1). Catalysed by ribonucleoside-diphosphate reductase alpha chain: nrdZ (LOKVESSMR4R_00607), nrdJ (LOKVESSMR4R_01264).
Step 2: dADP <=> dATP. ATP + dADP <=> ADP + dATP (R01137, EC 2.7.4.6). Catalysed by nucleoside-diphosphate kinase: ndk.
Step 3: New starting compound: GDP => dGDP. dGDP + Thioredoxin disulfide + H2O <=> GDP + Thioredoxin (R02019, EC 1.17.4.1). Catalysed by ribonucleoside-diphosphate reductase alpha chain: nrdZ, nrdJ.
Step 4: dGDP <=> dGTP. ATP + dGDP <=> ADP + dGTP (R01857, EC 2.7.4.6). Catalysed by nucleoside-diphosphate kinase: ndk.
Step 5: New starting compound: CDP => dCDP. dCDP + Thioredoxin disulfide + H2O <=> Thioredoxin + CDP (R02024, EC 1.17.4.1). Catalysed by ribonucleoside-diphosphate reductase alpha chain: nrdZ, nrdJ.
Step 6: dCDP <=> dCTP. ATP + dCDP <=> ADP + dCTP (R02326, EC 2.7.4.6). Catalysed by nucleoside-diphosphate kinase: ndk.
Step 7: New starting compound: UDP <=> dUDP. dUDP + Thioredoxin disulfide + H2O <=> Thioredoxin + UDP (R02018, EC 1.17.4.1). Catalysed by ribonucleoside-diphosphate reductase alpha chain: nrdZ, nrdJ.
Step 8: dUDP <=> dUTP. ATP + dUDP <=> ADP + dUTP (R02331, EC 2.7.4.6). Catalysed by nucleoside-diphosphate kinase: ndk.

[Reaction sequence 7]
Step 1: UDP <=> dUDP. Reaction R02018 (nrdZ, nrdJ), as in step 7 of reaction sequence 6.
Step 2: dUDP <=> dUTP. Reaction R02331 (ndk), as in step 8 of reaction sequence 6.
Step 3: dUTP => dUMP. dUTP + H2O <=> dUMP + Diphosphate (R02100, EC 3.6.1.23). Catalysed by dUTP diphosphatase: dut (LOKVESSMR4R_02754).
Step 4: dUMP => dTMP. 5,10-Methylenetetrahydrofolate + dUMP + NADPH + H+ <=> Tetrahydrofolate + dTMP + NADP+ (R06613, EC 2.1.1.148). Catalysed by thymidylate synthase (FAD): thyX (LOKVESSMR4R_00889).
Step 5: dTMP => dTDP. ATP + dTMP <=> ADP + dTDP (R02094, EC 2.7.4.9). Catalysed by dTMP kinase: tmk (LOKVESSMR4R_01936).
Step 6: dTDP <=> dTTP. ATP + dTDP <=> ADP + dTTP (R02093, EC 2.7.4.6). Catalysed by nucleoside-diphosphate kinase: ndk.

[Further reactions]
- AMP => Adenine. AMP + H2O <=> Adenine + D-Ribose 5-phosphate (R00182, EC 3.2.2.4). Catalysed by AMP nucleosidase: amn (LOKVESSMR4R_03626).
- Adenine <=> AMP. AMP + Diphosphate <=> Adenine + 5-Phospho-alpha-D-ribose 1-diphosphate (R00190, EC 2.4.2.7). Catalysed by adenine phosphoribosyltransferase: apt (LOKVESSMR4R_00703).
- Adenine => Hypoxanthine. Adenine + H2O <=> Hypoxanthine + Ammonia (R01244, EC 3.5.4.2). Catalysed by adenine deaminase: adeC (LOKVESSMR4R_03625).
- Hypoxanthine => IMP. IMP + Diphosphate <=> Hypoxanthine + 5-Phospho-alpha-D-ribose 1-diphosphate (R01132, EC 2.4.2.8). Catalysed by hypoxanthine phosphoribosyltransferase: hpt (LOKVESSMR4R_01534).
- dGTP => Deoxyguanosine. dGTP + H2O <=> Deoxyguanosine + Triphosphate (R01856, EC 3.1.5.1). Catalysed by dGTPase: dgt (LOKVESSMR4R_01654).
- dGMP => Deoxyguanosine. dGMP + H2O <=> Deoxyguanosine + Orthophosphate (R01968, EC 3.1.3.5, 3.1.3.89). Catalysed by 5'/3'-nucleotidase: surE; 5'-nucleotidase: LOKVESSMR4R_03493; 5'-nucleotidase / UDP-sugar diphosphatase: yfkN.
- Deoxyguanosine <=> Guanine. Deoxyguanosine + Orthophosphate <=> Guanine + 2-Deoxy-D-ribose 1-phosphate (R01969, EC 2.4.2.1). Catalysed by purine-nucleoside phosphorylase: punA; purine-nucleoside phosphorylase: deoD.
- Guanine => GMP. GMP + Diphosphate <=> Guanine + 5-Phospho-alpha-D-ribose 1-diphosphate (R01229, EC 2.4.2.22, 2.4.2.8). Catalysed by hypoxanthine phosphoribosyltransferase: hpt; xanthine phosphoribosyltransferase: gpt (LOKVESSMR4R_01258).
- dGMP <=> dGDP. ATP + dGMP <=> ADP + dGDP (R02090, EC 2.7.4.8). Catalysed by guanylate kinase: gmk.
- Uracil => UMP. UMP + Diphosphate <=> Uracil + 5-Phospho-alpha-D-ribose 1-diphosphate (R00966, EC 2.4.2.9). Catalysed by uracil phosphoribosyltransferase: upp (LOKVESSMR4R_00504).
- UMP => Uridine. UMP + H2O <=> Uridine + Orthophosphate (R00963, EC 3.1.3.5). Catalysed by 5'/3'-nucleotidase: surE; 5'-nucleotidase / UDP-sugar diphosphatase: yfkN.
- CMP => Cytidine. CMP + H2O <=> Cytidine + Orthophosphate (R00511, EC 3.1.3.5). Catalysed by 5'/3'-nucleotidase: surE; 5'-nucleotidase / UDP-sugar diphosphatase: yfkN.
- CMP <=> CDP. ATP + CMP <=> ADP + CDP (R00512, EC 2.7.4.25). Catalysed by CMP/dCMP kinase: cmk (LOKVESSMR4R_02217).
- Cytidine => Uridine. Cytidine + H2O <=> Uridine + Ammonia (R01878, EC 3.5.4.5). Catalysed by cytidine deaminase: cdd (LOKVESSMR4R_00500).
- dUMP => dUDP. ATP + dUMP <=> ADP + dUDP (R02098, EC 2.7.4.9). Catalysed by dTMP kinase: tmk.
- dUMP => Deoxyuridine. dUMP + H2O <=> Deoxyuridine + Orthophosphate (R02102, EC 3.1.3.5, 3.1.3.89). Catalysed by 5'/3'-nucleotidase: surE; 5'-nucleotidase: LOKVESSMR4R_03493; 5'-nucleotidase / UDP-sugar diphosphatase: yfkN.
- Deoxyuridine => dUMP. ATP + Deoxyuridine <=> ADP + dUMP (R02099, EC 2.7.1.21). Catalysed by thymidine kinase: tdk (LOKVESSMR4R_00461).
- dCMP => Deoxycytidine. dCMP + H2O <=> Deoxycytidine + Orthophosphate (R01664, EC 3.1.3.5, 3.1.3.89). Catalysed by 5'/3'-nucleotidase: surE; 5'-nucleotidase: LOKVESSMR4R_03493; 5'-nucleotidase / UDP-sugar diphosphatase: yfkN.
- dCMP <=> dCDP. ATP + dCMP <=> ADP + dCDP (R01665, EC 2.7.4.25). Catalysed by CMP/dCMP kinase: cmk.
- Deoxycytidine => Deoxyuridine. Deoxycytidine + H2O <=> Deoxyuridine + Ammonia (R02485, EC 3.5.4.5). Catalysed by cytidine deaminase: cdd.
- dCTP => dUTP. dCTP + H2O <=> dUTP + Ammonia (R02325, EC 3.5.4.13). Catalysed by dCTP deaminase: LOKVESSMR4R_01647.
- dTMP => Thymidine. dTMP + H2O <=> Thymidine + Orthophosphate (R01569, EC 3.1.3.5, 3.1.3.89). Catalysed by 5'/3'-nucleotidase: surE; 5'-nucleotidase: LOKVESSMR4R_03493; 5'-nucleotidase / UDP-sugar diphosphatase: yfkN.
- Thymidine => dTMP. ATP + Thymidine <=> ADP + dTMP (R01567, EC 2.7.1.21). Catalysed by thymidine kinase: tdk.
- Thymidine <=> Thymine. Thymidine + Orthophosphate <=> Thymine + 2-Deoxy-D-ribose 1-phosphate (R01570, EC 2.4.2.4). Catalysed by thymidine phosphorylase: deoA (LOKVESSMR4R_00501).
- dTTP => dTMP. dTTP + H2O <=> dTMP + Diphosphate (R11323, EC 3.6.1.9, 3.6.1.-). Catalysed by nucleoside triphosphate diphosphatase: mazG (LOKVESSMR4R_01633); nucleoside triphosphate pyrophosphatase: yhdE (LOKVESSMR4R_00879), yceF (LOKVESSMR4R_03577).
- Adenosine <=> Adenine. Adenosine + Orthophosphate <=> Adenine + alpha-D-Ribose 1-phosphate (R01561, EC 2.4.2.1). Catalysed by purine-nucleoside phosphorylase: punA; purine-nucleoside phosphorylase: deoD; purine-nucleoside/S-methyl-5'-thioadenosine phosphorylase / adenosine deaminase: yfiH.
- Xanthine => Xanthosine 5'-phosphate. Xanthosine 5'-phosphate + Diphosphate <=> Xanthine + 5-Phospho-alpha-D-ribose 1-diphosphate (R02142, EC 2.4.2.22, 2.4.2.8). Catalysed by hypoxanthine phosphoribosyltransferase: hpt; xanthine phosphoribosyltransferase: gpt.
- Xanthosine 5'-phosphate => Xanthosine. Xanthosine 5'-phosphate + H2O <=> Xanthosine + Orthophosphate (R02719, EC 3.1.3.5). Catalysed by 5'/3'-nucleotidase: surE; 5'-nucleotidase / UDP-sugar diphosphatase: yfkN.
- Xanthosine <=> Xanthine. Xanthosine + Orthophosphate <=> Xanthine + alpha-D-Ribose 1-phosphate (R02297, EC 2.4.2.1). Catalysed by purine-nucleoside phosphorylase: punA; purine-nucleoside phosphorylase: deoD.
- ATP => AMP. ATP + H2O <=> AMP + Diphosphate (R00087, EC 3.6.1.9). Catalysed by nucleoside triphosphate diphosphatase: mazG.
- GTP => GMP. GTP + H2O <=> GMP + Diphosphate (R00426, EC 3.6.1.9). Catalysed by nucleoside triphosphate diphosphatase: mazG.
- UTP => UMP. UTP + H2O <=> UMP + Diphosphate (R00662, EC 3.6.1.9, 3.6.1.-). Catalysed by nucleoside triphosphate diphosphatase: mazG; nucleoside triphosphate pyrophosphatase: yhdE, yceF.
- CTP => CMP. CTP + H2O <=> CMP + Diphosphate (R00515, EC 3.6.1.9, 3.6.1.-). Catalysed by nucleoside triphosphate diphosphatase: mazG; nucleoside triphosphate pyrophosphatase: yhdE, yceF.
- XTP => Xanthosine 5'-phosphate. XTP + H2O <=> Xanthosine 5'-phosphate + Diphosphate (R02720, EC 3.6.1.66). Catalysed by XTP/dITP diphosphohydrolase: LOKVESSMR4R_03568.
- dIDP <=> dITP. ATP + dIDP <=> ADP + dITP (R03530, EC 2.7.4.6). Catalysed by nucleoside-diphosphate kinase: ndk.
- dITP => 2'-Deoxyinosine 5'-phosphate. dITP + H2O <=> 2'-Deoxyinosine 5'-phosphate + Diphosphate (R03531, EC 3.6.1.66). Catalysed by XTP/dITP diphosphohydrolase: LOKVESSMR4R_03568.
- 2'-Deoxyinosine 5'-phosphate => Deoxyinosine. 2'-Deoxyinosine 5'-phosphate + H2O <=> Deoxyinosine + Orthophosphate (R12958, EC 3.1.3.5, 3.1.3.89). Catalysed by 5'/3'-nucleotidase: surE; 5'-nucleotidase: LOKVESSMR4R_03493; 5'-nucleotidase / UDP-sugar diphosphatase: yfkN.
- Deoxyinosine <=> Hypoxanthine. Deoxyinosine + Orthophosphate <=> Hypoxanthine + 2-Deoxy-D-ribose 1-phosphate (R02748, EC 2.4.2.1). Catalysed by purine-nucleoside phosphorylase: punA; purine-nucleoside phosphorylase: deoD.
- IDP <=> ITP. ATP + IDP <=> ADP + ITP (R00722, EC 2.7.4.6). Catalysed by nucleoside-diphosphate kinase: ndk.
- dAMP <=> dADP. ATP + dAMP <=> ADP + dADP (R01547, EC 2.7.4.3). Catalysed by adenylate kinase: adk.
- dAMP => Deoxyadenosine. dAMP + H2O <=> Deoxyadenosine + Orthophosphate (R02088, EC 3.1.3.5, 3.1.3.89). Catalysed by 5'/3'-nucleotidase: surE; 5'-nucleotidase: LOKVESSMR4R_03493; 5'-nucleotidase / UDP-sugar diphosphatase: yfkN.
- Deoxyadenosine => Deoxyinosine. Deoxyadenosine + H2O <=> Deoxyinosine + Ammonia (R02556, EC 3.5.4.4). Catalysed by adenosine deaminase: add2.
- Deoxyadenosine <=> Adenine. Deoxyadenosine + Orthophosphate <=> Adenine + 2-Deoxy-D-ribose 1-phosphate (R02557, EC 2.4.2.1). Catalysed by purine-nucleoside phosphorylase: punA; purine-nucleoside phosphorylase: deoD.

This pathway is Nucleotide metabolism - Yoonia vestfoldensis.
KEGG pathway lvs01232
Class: Pathway map

[Modules complete in this genome]
- Adenine ribonucleotide biosynthesis, IMP => ADP,ATP (M00049)
- Guanine ribonucleotide biosynthesis, IMP => GDP,GTP (M00050)
- Pyrimidine ribonucleotide biosynthesis, UMP => UDP/UTP,CDP/CTP (M00052)
- Guanine ribonucleotide degradation, GMP => Urate (M00959)
- Adenine ribonucleotide degradation, AMP => Urate (M00958)
